One subsystem of KBase model GCF_001028705.1, a genome-scale metabolic model of Croceicoccus naphthovorans: 19 reactions and 29 genes.
The model file names no subsystems; reactions are grouped by the subsystem or pathway that their identifiers have in BiGG, VMH, KEGG or MetaCyc, so a group may be only a fragment of its pathway.

reaction | equation | compartment | EC | gene rule | PMID
ATP:oxaloacetate carboxy-lyase (transphosphorylating;phosphoenolpyruvate-forming) | ATP + Oxaloacetate -> ADP + CO2 + Phosphoenolpyruvate | cytosol | 4.1.1.49 | AB433_RS03560 and AB433_RS02715 | -
ATP:pyruvate 2-O-phosphotransferase | ATP + Pyruvate <-> ADP + Phosphoenolpyruvate + H+ | cytosol | 2.7.1.40 | AB433_RS02220 | -
2-phospho-D-glycerate hydro-lyase (phosphoenolpyruvate-forming) | 2-Phospho-D-glycerate <-> H2O + Phosphoenolpyruvate | cytosol | 4.2.1.11 | AB433_RS07015 | -
Acetaldehyde:NAD+ oxidoreductase | H2O + NAD + Acetaldehyde -> NADH + Acetate + 2 H+ | cytosol | 1.2.1.3, 1.2.1.5 | AB433_RS10445 and AB433_RS13245 and AB433_RS10200 and AB433_RS18095 and AB433_RS00740 and AB433_RS13450 | -
Acetate:CoA ligase (AMP-forming) | ATP + CoA + Acetate <-> PPi + AMP + Acetyl-CoA + H+ | cytosol | 6.2.1.1 | AB433_RS03250 and AB433_RS03240 and AB433_RS18010 | -
acetyl-CoA:enzyme N6-(dihydrolipoyl)lysine S-acetyltransferase | Acetyl-CoA + Dihydrolipoamide <-> CoA + S-Acetyldihydrolipoamide | cytosol | 2.3.1.12 | AB433_RS08605 | -
2-(alpha-Hydroxyethyl)thiamine diphosphate:lipoamide | Lipoamide + 2-Hydroxyethyl-ThPP <-> TPP + S-Acetyldihydrolipoamide | cytosol | 1.2.4.1 | AB433_RS08365 and AB433_RS08370 | -
pyruvate:thiamin diphosphate acetaldehydetransferase (decarboxylating) | Pyruvate + TPP + H+ -> CO2 + 2-Hydroxyethyl-ThPP | cytosol | 1.2.4.1, 2.2.1.6, 4.1.1.1 | (AB433_RS06835 and AB433_RS06830) or (AB433_RS08370 and AB433_RS08365) | -
(S)-Lactate:NAD+ oxidoreductase | NAD + L-Lactate <-> NADH + Pyruvate + H+ | cytosol | 1.1.1.27 | AB433_RS11670 | -
glycogen synthase (ADPGlc) | ADPglucose + glycogen(n-1) <-> ADP + Glycogen | cytosol | 2.4.1.21 | AB433_RS03385 | -
ATP:beta-D-glucose 6-phosphotransferase | ATP + beta-D-Glucose <-> ADP + H+ + beta-D-Glucose 6-phosphate | cytosol | 2.7.1.1, 2.7.1.2 | AB433_RS05540 | -
beta-D-Glucose 6-phosphate ketol-isomerase | beta-D-Glucose 6-phosphate <-> D-fructose-6-phosphate | cytosol | 5.3.1.9 | AB433_RS11345 | -
alpha-D-Glucose 6-phosphate ketol-isomerase | D-glucose-6-phosphate <-> beta-D-Glucose 6-phosphate | cytosol | 5.1.3.15, 5.3.1.9 | AB433_RS11345 | -
2-Phospho-D-glycerate 2,3-phosphomutase | 2-Phospho-D-glycerate <-> 3-Phosphoglycerate | cytosol | 5.4.2.1, 5.4.2.11, 5.4.2.12 | AB433_RS01460 | -
ATP:3-phospho-D-glycerate 1-phosphotransferase | ATP + 3-Phosphoglycerate <-> ADP + 1,3-Bisphospho-D-glycerate | cytosol | 2.7.2.3 | AB433_RS07855 and AB433_RS14950 | -
D-Glyceraldehyde-3-phosphate:NAD+ oxidoreductase(phosphorylating) | NAD + Phosphate + Glyceraldehyde3-phosphate <-> NADH + H+ + 1,3-Bisphospho-D-glycerate | cytosol | 1.2.1.12, 1.2.1.59 | AB433_RS14785 or AB433_RS07845 | -
D-Glyceraldehyde-3-phosphate:NADP+ oxidoreductase(phosphorylating) | NADPH + H+ + 1,3-Bisphospho-D-glycerate -> NADP + Phosphate + Glyceraldehyde3-phosphate | cytosol | 1.2.1.13, 1.2.1.59 | AB433_RS14785 | -
D-glyceraldehyde-3-phosphate aldose-ketose-isomerase | Glyceraldehyde3-phosphate <-> Glycerone-phosphate | cytosol | 5.3.1.1 | AB433_RS08230 | -
alpha-D-Glucose 1-phosphate 1,6-phosphomutase | Glucose-1-phosphate <-> D-glucose-6-phosphate | cytosol | 5.4.2.2, 5.4.2.5 | AB433_RS14925 | -

Subsystem: Glycolysis / Gluconeogenesis